De Novo Triacylglycerol Biosynthesis TG(i-22:0/i-12:0/i-24:0) (SMP0104324, PW105364)

Organism: Mus musculus
Category: Metabolic
Propagated by homology from PW043033

Summary
A triglyceride (TG, triacylglycerol, TAG, or triacylglyceride) is an ester derived from glycerol and three fatty acids. Triglycerides are the main constituents of body fat in humans and other animals, as well as vegetable fat. They are also present in the blood to enable the bidirectional transference of adipose fat and blood glucose from the liver, and are a major component of human skin oils (Wikipedia). De novo biosynthesis of triglycerides is also known as the phosphatidic acid pathway, and it is mainly associated with the liver and adipose tissue. All membrane-localized enzymes are coloured dark green in the image. First, dihydroxyacetone phosphate (or glycerone phosphate) from glycolysis is used by the cytosolic enzyme glycerol-3-phosphate dehydrogenase [NAD(+)] to synthesize sn-glycerol 3-phosphate. Second, the mitochondrial outer membrane enzyme glycerol-3-phosphate acyltransferase esterifies an acyl-group to the sn-1 position of sn-glycerol 3-phosphate to form 1-acyl-sn-glycerol 3-phosphate (lysophosphatidic acid or LPA). The next three steps are localized to the endoplasmic reticulum membrane. The enzyme 1-acyl-sn-glycerol-3-phosphate acyltransferase converts LPA into phosphatidic acid (1,2-diacyl-sn-glycerol 3-phosphate) by esterifying an acyl-group to the sn-2 position of the glycerol backbone. Next, magnesium-dependent phosphatidate phosphatase catalyzes the conversion of phosphatidic acid into diacylglycerol. Last, the enzyme diacylglycerol O-acyltransferase synthesizes triacylglycerol from diacylglycerol and a fatty acyl-CoA.

Reactions
1. NADH + Dihydroxyacetone phosphate + Hydrogen Ion => NAD + Glycerol 3-phosphate; catalysed by Glycerol-3-phosphate dehydrogenase [NAD(+)], cytoplasmic (Gpd1)
2. Isodocosanoyl-CoA + Glycerol 3-phosphate => Coenzyme A + LPA(i-22:0/0:0); catalysed by Glycerol-3-phosphate acyltransferase 1, mitochondrial (Gpam)
3. Transport: LPA(i-22:0/0:0) [Mitochondrial Outer Membrane] => LPA(i-22:0/0:0) [Endoplasmic Reticulum Membrane]
4. LPA(i-22:0/0:0) + Isododecanoyl-CoA => Coenzyme A + PA(i-22:0/i-12:0); catalysed by 1-acyl-sn-glycerol-3-phosphate acyltransferase beta (Agpat2)
5. Water + PA(i-22:0/i-12:0) => DG(i-22:0/i-12:0/0:0) + Phosphate; catalysed by Phosphatidate phosphatase LPIN1 (Lpin1)
6. Isotetracosanoyl-CoA + DG(i-22:0/i-12:0/0:0) => Coenzyme A + TG(i-22:0/i-12:0/i-24:0); catalysed by Diacylglycerol O-acyltransferase 1 (Dgat1)

Linked pathways
Glycolysis via Dihydroxyacetone phosphate

Proteins
Diacylglycerol O-acyltransferase 1 (Dgat1, Q9Z2A7); Glycerol-3-phosphate acyltransferase 1, mitochondrial (Gpam, Q61586); Phosphatidate phosphatase LPIN1 (Lpin1, Q91ZP3); 1-acyl-sn-glycerol-3-phosphate acyltransferase beta (Agpat2, Q8K3K7); Glycerol-3-phosphate dehydrogenase [NAD(+)], cytoplasmic (Gpd1, P13707)

Metabolites
Coenzyme A; DG(i-22:0/i-12:0/0:0); Dihydroxyacetone phosphate; Glycerol 3-phosphate; Hydrogen Ion; Isodocosanoyl-CoA; Isododecanoyl-CoA; Isotetracosanoyl-CoA; LPA(i-22:0/0:0); NAD; NADH; PA(i-22:0/i-12:0); Phosphate; TG(i-22:0/i-12:0/i-24:0); Water

References
PMID 8944226